One subsystem of No description (dengxiao01/model_contorl), a genome-scale metabolic model of Xanthomonas campestris pv. campestris str. ATCC 33913: 11 reactions and 10 genes.
The model file names no subsystems; reactions are grouped by the subsystem or pathway that their identifiers have in BiGG, VMH, KEGG or MetaCyc, so a group may be only a fragment of its pathway.

1. mnxr166374, EC 2.1.2.-, 6.3.1.21
   N(2)-formyl-N(1)-(5-phospho-beta-D-ribosyl)glycinamide + H(+) + ADP + phosphate <-> N(1)-(5-phospho-beta-D-ribosyl)glycinamide + formate + ATP  (generic compartment 1)
   Genes: purT;XCC1137
   Rhea 24829, 24830; KEGG R06974; MetaNetX MNXR166374

2. mnxr188247, EC 2.1.2.3, 3.5.4.10
   IMP + H2O <-> 5-formamido-1-(5-phospho-D-ribosyl)imidazole-4-carboxamide  (generic compartment 1)
   Genes: purH;XCC0498
   Rhea 18445, 18446; KEGG R01127; MetaNetX MNXR188247

3. mnxr190625, EC 2.1.2.3
   (6S)-10-formyltetrahydrofolate + 5-amino-1-(5-phospho-beta-D-ribosyl)imidazole-4-carboxamide <-> (6S)-5,6,7,8-tetrahydrofolate + 5-formamido-1-(5-phospho-D-ribosyl)imidazole-4-carboxamide  (generic compartment 1)
   Genes: purH;XCC0498
   Rhea 22192, 22193; KEGG R04560; MetaNetX MNXR190625

4. mnxr188594, EC 4.1.1.23
   orotidine 5'-phosphate + H(+) <-> UMP + CO2  (generic compartment 1)
   Genes: pyrF;XCC4134
   Rhea 11596, 11597; KEGG R00965; MetaNetX MNXR188594

5. mnxr188600, EC 2.4.2.10
   orotidine 5'-phosphate + diphosphate <-> 5-phospho-alpha-D-ribose 1-diphosphate + orotate  (generic compartment 1)
   Genes: pyrE;XCC3847
   Rhea 10380, 10381; KEGG R01870; MetaNetX MNXR188600

6. mnxr192558, EC 2.1.3.2
   L-aspartate + carbamoyl phosphate <-> H(+) + N-carbamoyl-L-aspartate + phosphate  (generic compartment 1)
   Genes: pyrB;XCC2746
   Rhea 20013, 20014; KEGG R01397; MetaNetX MNXR192558

7. mnxr192666, EC 6.3.4.4
   IMP + GTP + L-aspartate + 2 H(+) <-> GDP + N6-(1,2-Dicarboxyethyl)-AMP + phosphate  (generic compartment 1)
   Genes: purA;XCC1053
   Rhea 15753, 15754; KEGG R01135; MetaNetX MNXR192666

8. mnxr108734, EC 6.3.3.1
   2-formamido-N(1)-(5-O-phospho-beta-D-ribosyl)acetamidine + ATP <-> 5-amino-1-(5-phospho-beta-D-ribosyl)imidazole + H(+) + ADP + phosphate  (generic compartment 1)
   Genes: purM;XCC2789
   Rhea 23032, 23033; KEGG R04208; MetaNetX MNXR108734

9. mnxr165854, EC 6.3.5.3
   N(2)-formyl-N(1)-(5-phospho-beta-D-ribosyl)glycinamide + L-glutamine + ATP + H2O <-> 2-formamido-N(1)-(5-O-phospho-beta-D-ribosyl)acetamidine + H(+) + ADP + L-glutamate + phosphate  (generic compartment 1)
   Genes: purL;XCC0656
   Rhea 17129, 17130; KEGG R04463; MetaNetX MNXR165854

10. mnxr188149, EC 6.3.5.2
   GMP + diphosphate + 2 H(+) + AMP + L-glutamate <-> XMP + L-glutamine + ATP + H2O  (generic compartment 1)
   Genes: guaA;XCC2183
   Rhea 11680, 11681; KEGG R01231; MetaNetX MNXR188149

11. mnxr190850, EC 6.3.4.2
   UTP + L-glutamine + ATP + H2O <-> CTP + 2 H(+) + ADP + L-glutamate + phosphate  (generic compartment 1)
   Genes: pyrG;XCC1697
   Rhea 26426, 26427; KEGG R00573; MetaNetX MNXR190850

Genes: purM;XCC2789, purL;XCC0656, purT;XCC1137, guaA;XCC2183, purH;XCC0498, pyrF;XCC4134, pyrE;XCC3847, pyrG;XCC1697, pyrB;XCC2746, purA;XCC1053

Subsystem: Purine and Pyrimidine Biosynthesis